1676614.3 (emmamglass/ProbioticsAndWomensHealth): Nitrogen metabolism
Organism: Xylanibacter rarus
6 reactions and 8 genes.
The model file names no subsystems; reactions are grouped by the subsystem or pathway that their identifiers have in BiGG, VMH, KEGG or MetaCyc, so a group may be only a fragment of its pathway.
Identifiers like dto:TOL2_C09830 are KEGG genes, often of other species, which seem to stand in for this genome's matching genes.

- Hydroxylamine + NADH + 2 H+ -> NH3 + H2O + NAD in the cytosol. Hydroxylamine Reductase (Nadh) (EC 1.7.1.10, 1.7.99.1), encoded by dto:TOL2_C09830 or mew:MSWAN_2151.
- Ethylnitronate + O2 + H+ + FMNH2 <-> Nitrite + H2O + FMN + Acetaldehyde in the cytosol. ethylnitronate:oxygen 2-oxidoreductase (nitrite-forming) (EC 1.13.12.16), encoded by bao:BAMF_2926.
- 3 NADH + 4 H+ + Nitrite -> NH4OH + H2O + 3 NAD in the cytosol. ammonium-hydroxide:NADP+ oxidoreductase (EC 1.7.1.4), encoded by dal:Dalk_2354.
- 2 H2O + NH3 + 6 Oxidizedferredoxin <-> 7 H+ + Nitrite + 6 Reducedferredoxin in the cytosol. Ammonia:ferredoxin oxidoreductase (EC 1.7.7.1), no gene assigned.
- N2 + 16 H2O + 16 ATP + 8 Reducedferredoxin <-> 16 ADP + 16 Phosphate + 2 NH3 + 6 H+ + 8 Oxidizedferredoxin + H2 in the cytosol. reduced ferredoxin:dinitrogen oxidoreductase (ATP-hydrolysing) (EC 1.18.6.1), encoded by mvn:Mevan_1152.
- Carbamate + ATP <-> ADP + Carbamoylphosphate in the cytosol. ATP:carbamate phosphotransferase (EC 2.7.2.2), encoded by poc:NCTC13071_01779 or peo:AS203_04420 or haxi:HAALTHF_04080n.